Path2Models BMID000000142758: Glyoxylate and dicarboxylate metabolism
Organism: Streptococcus salivarius (strain 57.I)
8 reactions and 6 genes.
The model assigns no subsystems; reactions are grouped by the KEGG pathway of their KEGG reaction, so a group may be only a fragment of its pathway. Arrows are two-way because the pipeline did not curate directions.

- H2O + cis-aconitate(3-) <=> isocitrate(3-) in the intracellular. isocitrate hydro-lyase (cis-aconitate-forming) (EC 4.2.1.3), encoded by Ssal_01366. KEGG R01900.
- H2O + cis-aconitate(3-) <=> citrate in the intracellular. citrate hydro-lyase (cis-aconitate-forming) (EC 4.2.1.3, 4.2.1.4), encoded by Ssal_01366. KEGG R01325.
- H2O + acetyl-CoA(4-) + oxaloacetate <=> H(+) + CoA + citrate in the intracellular. acetyl-CoA:oxaloacetate C-acetyltransferase (thioester-hydrolysing) (EC 2.3.3.1, 2.3.3.3, 4.1.3.7), encoded by Ssal_01365. KEGG R00351.
- H(+) + L-glutamine zwitterion + ADP + phosphate <=> NH4(+) + ATP + L-glutamate in the intracellular. L-Glutamate:ammonia ligase (ADP-forming) (EC 6.3.1.2), encoded by Ssal_00235. KEGG R00253.
- H(+) + 3-phospho-D-glycerate + ADP <=> D-glycerate + ATP in the intracellular. ATP:(R)-glycerate 3-phosphotransferase (EC 2.7.1.31), encoded by Ssal_01524. KEGG R01514.
- H2O + 2-phosphonatoglycolate(3-) <=> glycolate + phosphate in the intracellular. 2-Phosphoglycolate phosphohydrolase (EC 3.1.3.18), encoded by Ssal_01067. KEGG R01334.
- (6R)-5,10-methylenetetrahydrofolate + H2O + glycine <=> L-serine + (6S)-5,6,7,8-tetrahydrofolate in the intracellular. 5,10-Methylenetetrahydrofolate:glycine hydroxymethyltransferase (EC 2.1.2.1), encoded by Ssal_00920. KEGG R00945.
- L-serine + glyoxylate <=> glycine + 3-hydroxypyruvate in the intracellular. L-Serine:glyoxylate aminotransferase (EC 2.6.1.45), encoded by Ssal_00920. KEGG R00588.